Histidine metabolism in Geotalea uraniireducens Rf4
Subsystem of KBase model GCF_000016745.1, a genome-scale metabolic model of Geotalea uraniireducens Rf4. It holds 10 reactions and 11 genes.
The model file names no subsystems; reactions are grouped by the subsystem or pathway that their identifiers have in BiGG, VMH, KEGG or MetaCyc, so a group may be only a fragment of its pathway.

1. 5-Amino-2-oxopentanoate:2-oxoglutarate aminotransferase, EC 2.6.1.9
   2-Oxoglutarate + L-histidinol-phosphate ⇌ L-Glutamate + imidazole acetol-phosphate  (cytosol)
   Genes: GURA_RS21795

2. 1-(5-phospho-D-ribosyl)-ATP:diphosphate phospho-alpha-D-ribosyl-transferase, EC 2.4.2.17
   ATP + PRPP → PPi + H+ + Phosphoribosyl-ATP  (cytosol)
   Genes: (GURA_RS16490 and GURA_RS20640) or GURA_RS03360

3. Phosphoribosyl-ATP pyrophosphohydrolase, EC 3.6.1.31
   H2O + Phosphoribosyl-ATP → PPi + 2 H+ + Phosphoribosyl-AMP  (cytosol)
   Genes: GURA_RS20610 and GURA_RS16495

4. 1-(5-phospho-D-ribosyl)-AMP 1,6-hydrolase, EC 3.5.4.19
   H2O + Phosphoribosyl-AMP ⇌ phosphoribosylformiminoaicar-phosphate  (cytosol)
   Genes: GURA_RS20610 and GURA_RS16495

5. N-(5'-Phospho-D-ribosylformimino)-5-amino-1- (5''-phospho-D-ribosyl)-4-imidazolecarboxamide ketol-isomerase, EC 5.3.1.16
   H+ + phosphoribosylformiminoaicar-phosphate ⇌ phosphoribulosylformimino-AICAR-phosphate  (cytosol)
   Genes: GURA_RS20620

6. Imidazole-glycerol-3-phosphate synthase, EC 2.4.2.-, 4.1.3.-, 4.3.2.10
   L-Glutamine + phosphoribulosylformimino-AICAR-phosphate → L-Glutamate + 2 H+ + D-erythro-imidazol-glycerol-phosphate + AICAR  (cytosol)
   Genes: GURA_RS20625 and GURA_RS20615

7. D-erythro-1-(Imidazol-4-yl)glycerol 3-phosphate hydro-lyase, EC 4.2.1.19
   D-erythro-imidazol-glycerol-phosphate → H2O + imidazole acetol-phosphate  (cytosol)
   Genes: GURA_RS20630

8. L-Histidinol-phosphate phosphohydrolase, EC 3.1.3.15
   H2O + L-histidinol-phosphate → Phosphate + L-Histidinol  (cytosol)

9. L-Histidinol:NAD+ oxidoreductase, EC 1.1.1.23
   NAD + L-Histidinol ⇌ NADH + H+ + L-Histidinal  (cytosol)
   Genes: GURA_RS20635

10. L-Histidinal:NAD+ oxidoreductase, EC 1.1.1.23
   H2O + NAD + L-Histidinal → NADH + 2 H+ + L-Histidine  (cytosol)
   Genes: GURA_RS20635